290052.5 (emmamglass/ProbioticsAndWomensHealth): Lipopolysaccharide biosynthesis
Organism: Acetivibrio ethanolgignens
4 reactions and 4 genes.
The model file names no subsystems; reactions are grouped by the subsystem or pathway that their identifiers have in BiGG, VMH, KEGG or MetaCyc, so a group may be only a fragment of its pathway.
Gene identifiers with a prefix, such as bacc:BRDCF_p905, appear to be sequence matches in KEGG and can belong to other species.

reaction | equation | compartment | EC | gene rule | PMID
Udp-2,3-Bis(3-Hydroxytetradecanoyl)Glucosamine:2,3-Bis-(3-Hydroxytetradecanoyl)-Alpha-D-Glucosaminyl-1-Phosphate 2,3-Bis(3-Hydroxytetradecanoyl)-Glucosaminyltransferase | UDP-2,3-bis(3-hydroxytetradecanoyl)glucosamine + Lipid X <-> Lipid A disaccharide + UDP | cytosol | 2.4.1.182 | bacc:BRDCF_p905 | -
3-Deoxy-Manno-Octulosonate-8-Phosphatase | 3-Deoxy-D-manno-octulosonate8-phosphate + H2O -> Phosphate + KDO | cytosol | 3.1.3.45 | era:ERE_05920 | -
CTP:3-deoxy-D-manno-octulosonate cytidylyltransferase | KDO + CTP -> CMP-KDO + PPi + H+ | cytosol | 2.7.7.38 | lyj:FKV23_08795 | -
Endotoxin Synthesis (myristoyl transferase) | kdo2-lipid a + ACP <-> Lauroyl-KDO2-lipid IV(A) + Myristoyl-ACP | cytosol | 2.3.1.- | btrh:F543_17070 | -

Genes: bacc:BRDCF_p905, lyj:FKV23_08795, era:ERE_05920, btrh:F543_17070